Pathway: Biosynthesis of nucleotide sugars - Arsenophonus apicola aApi_AU
KEGG pathway aapc01250
Organism: Arsenophonus apicola aApi_AU (Prokaryotes > Bacteria > Enterobacteria > Arsenophonus)
Genes are placed on KEGG's reference pathway by orthology. The organism may not use every step.
Only part of this genome's gene assignments is listed here.
Class: Pathway map

UDP-MurNAc biosynthesis, Fru-6P => UDP-MurNAc (module M00995, complete in this genome)
1) D-Fructose 6-phosphate => D-Glucosamine 6-phosphate. L-Glutamine + D-Fructose 6-phosphate <=> L-Glutamate + D-Glucosamine 6-phosphate (R00768, EC 2.6.1.16). Catalysed by glutamine---fructose-6-phosphate transaminase (isomerizing): glmS (QG404_14850).
2) D-Glucosamine 6-phosphate => alpha-D-Glucosamine 1-phosphate. alpha-D-Glucosamine 1-phosphate <=> D-Glucosamine 6-phosphate (R02060, EC 5.4.2.10). Catalysed by phosphoglucosamine mutase: glmM (QG404_02465).
3) alpha-D-Glucosamine 1-phosphate => N-Acetyl-alpha-D-glucosamine 1-phosphate. Acetyl-CoA + alpha-D-Glucosamine 1-phosphate <=> CoA + N-Acetyl-alpha-D-glucosamine 1-phosphate (R05332, EC 2.3.1.157). Catalysed by bifunctional UDP-N-acetylglucosamine pyrophosphorylase / glucosamine-1-phosphate N-acetyltransferase: glmU (QG404_14855).
4) N-Acetyl-alpha-D-glucosamine 1-phosphate => UDP-N-acetyl-alpha-D-glucosamine. UTP + N-Acetyl-alpha-D-glucosamine 1-phosphate <=> Diphosphate + UDP-N-acetyl-alpha-D-glucosamine (R00416, EC 2.7.7.23). Catalysed by bifunctional UDP-N-acetylglucosamine pyrophosphorylase / glucosamine-1-phosphate N-acetyltransferase: glmU.
5) UDP-N-acetyl-alpha-D-glucosamine => UDP-N-acetyl-3-(1-carboxyvinyl)-D-glucosamine. Phosphoenolpyruvate + UDP-N-acetyl-alpha-D-glucosamine <=> UDP-N-acetyl-3-(1-carboxyvinyl)-D-glucosamine + Orthophosphate (R00660, EC 2.5.1.7). Catalysed by UDP-N-acetylglucosamine 1-carboxyvinyltransferase: murA (QG404_13165).
6) UDP-N-acetyl-3-(1-carboxyvinyl)-D-glucosamine => UDP-N-acetylmuramate. UDP-N-acetylmuramate + NAD+ <=> UDP-N-acetyl-3-(1-carboxyvinyl)-D-glucosamine + NADH + H+ (R03191, EC 1.3.1.98). Catalysed by UDP-N-acetylmuramate dehydrogenase: murB (QG404_13910). Alternatively: UDP-N-acetylmuramate + NADP+ <=> UDP-N-acetyl-3-(1-carboxyvinyl)-D-glucosamine + NADPH + H+ (R03192, EC 1.3.1.98). Catalysed by UDP-N-acetylmuramate dehydrogenase: murB.

ADP-LDmanHep biosynthesis, sedoheptulose-7P => ADP-LDmanHep (module M00064, complete in this genome)
1) Sedoheptulose 7-phosphate <=> D-glycero-beta-D-manno-Heptose 7-phosphate (R05645, EC 5.3.1.28). Catalysed by D-sedoheptulose 7-phosphate isomerase: lpcA (QG404_11245).
2) D-glycero-beta-D-manno-Heptose 7-phosphate => D-glycero-beta-D-manno-Heptose 1,7-bisphosphate. ATP + D-glycero-beta-D-manno-Heptose 7-phosphate <=> ADP + D-glycero-beta-D-manno-Heptose 1,7-bisphosphate (R05646, EC 2.7.1.167). Catalysed by D-beta-D-heptose 7-phosphate kinase / D-beta-D-heptose 1-phosphate adenosyltransferase: hldE (QG404_03455).
3) D-glycero-beta-D-manno-Heptose 1,7-bisphosphate => D-glycero-beta-D-manno-Heptose 1-phosphate. D-glycero-beta-D-manno-Heptose 1,7-bisphosphate + H2O <=> D-glycero-beta-D-manno-Heptose 1-phosphate + Orthophosphate (R05647, EC 3.1.3.82). Catalysed by D-glycero-D-manno-heptose 1,7-bisphosphate phosphatase: gmhB (QG404_03875).
4) D-glycero-beta-D-manno-Heptose 1-phosphate => ADP-D-glycero-beta-D-manno-heptose. ATP + D-glycero-beta-D-manno-Heptose 1-phosphate <=> Diphosphate + ADP-D-glycero-beta-D-manno-heptose (R05644, EC 2.7.7.70). Catalysed by D-beta-D-heptose 7-phosphate kinase / D-beta-D-heptose 1-phosphate adenosyltransferase: hldE.
5) ADP-D-glycero-beta-D-manno-heptose <=> ADP-L-glycero-beta-D-manno-heptose (R05176, EC 5.1.3.20). Catalysed by ADP-L-glycero-D-manno-heptose 6-epimerase: rfaD (QG404_01630).

CMP-KDO biosynthesis, ribulose-5P => CMP-KDO (module M00063, complete in this genome)
1) D-Ribulose 5-phosphate => D-Arabinose 5-phosphate. D-Arabinose 5-phosphate <=> D-Ribulose 5-phosphate (R01530, EC 5.3.1.13). Catalysed by arabinose-5-phosphate isomerase: kdsD (QG404_13200).
2) D-Arabinose 5-phosphate => 3-Deoxy-D-manno-octulosonate 8-phosphate. 3-Deoxy-D-manno-octulosonate 8-phosphate + Orthophosphate <=> Phosphoenolpyruvate + D-Arabinose 5-phosphate + H2O (R03254, EC 2.5.1.55). Catalysed by 2-dehydro-3-deoxyphosphooctonate aldolase (KDO 8-P synthase): kdsA (QG404_08925).
3) 3-Deoxy-D-manno-octulosonate 8-phosphate => 3-Deoxy-D-manno-octulosonate. 3-Deoxy-D-manno-octulosonate 8-phosphate + H2O <=> 3-Deoxy-D-manno-octulosonate + Orthophosphate (R03350, EC 3.1.3.45). Catalysed by 3-deoxy-D-manno-octulosonate 8-phosphate phosphatase (KDO 8-P phosphatase): kdsC (QG404_13205).
4) 3-Deoxy-D-manno-octulosonate => CMP-3-deoxy-D-manno-octulosonate. CTP + 3-Deoxy-D-manno-octulosonate <=> Diphosphate + CMP-3-deoxy-D-manno-octulosonate (R03351, EC 2.7.7.38). Catalysed by 3-deoxy-manno-octulosonate cytidylyltransferase (CMP-KDO synthetase): kdsB (QG404_10215).

Und-P-alpha-L-Ara4N biosynthesis, UDP-Glc => UDP-L-Ara4FN => Und-P-alpha-L-Ara4N (module M00761, complete in this genome)
1) UDP-glucose => UDP-glucuronate. UDP-glucose + H2O + 2 NAD+ <=> UDP-glucuronate + 2 NADH + 2 H+ (R00286, EC 1.1.1.22). Catalysed by UDPglucose 6-dehydrogenase: QG404_14685.
2) UDP-glucuronate => UDP-L-Ara4O. UDP-glucuronate + NAD+ <=> UDP-L-Ara4O + CO2 + NADH + H+ (R07658, EC 1.1.1.305). Catalysed by UDP-4-amino-4-deoxy-L-arabinose formyltransferase / UDP-glucuronic acid dehydrogenase (UDP-4-keto-hexauronic acid decarboxylating): arnA (QG404_09175).
3) UDP-L-Ara4O => UDP-L-Ara4N. UDP-L-Ara4O + L-Glutamate <=> UDP-L-Ara4N + 2-Oxoglutarate (R07659, EC 2.6.1.87). Catalysed by UDP-4-amino-4-deoxy-L-arabinose-oxoglutarate aminotransferase: arnB (QG404_09185).
4) UDP-L-Ara4N => UDP-L-Ara4FN. 10-Formyltetrahydrofolate + UDP-L-Ara4N <=> Tetrahydrofolate + UDP-L-Ara4FN (R07660, EC 2.1.2.13). Catalysed by UDP-4-amino-4-deoxy-L-arabinose formyltransferase / UDP-glucuronic acid dehydrogenase (UDP-4-keto-hexauronic acid decarboxylating): arnA.
5) UDP-L-Ara4FN => Undecaprenyl phosphate alpha-L-Ara4FN. UDP-L-Ara4FN + di-trans,poly-cis-Undecaprenyl phosphate <=> Undecaprenyl phosphate alpha-L-Ara4FN + UDP (R07661, EC 2.4.2.53). Catalysed by undecaprenyl-phosphate 4-deoxy-4-formamido-L-arabinose transferase: arnC (QG404_09180).
6) Undecaprenyl phosphate alpha-L-Ara4FN => Undecaprenyl phosphate alpha-L-Ara4N. Undecaprenyl phosphate alpha-L-Ara4FN + H2O <=> Undecaprenyl phosphate alpha-L-Ara4N + Formate (R07662, EC 3.5.1.-). Catalysed by undecaprenyl phosphate-alpha-L-ara4FN deformylase: arnD (QG404_09170).

GDP-L-Col biosynthesis, GDP-Man => GDP-L-Col (module M01017, complete in this genome)
1) GDP-mannose => GDP-4-dehydro-6-deoxy-D-mannose. GDP-mannose <=> GDP-4-dehydro-6-deoxy-D-mannose + H2O (R00888, EC 4.2.1.47). Catalysed by GDPmannose 4,6-dehydratase: gmd (QG404_01570).
2) GDP-4-dehydro-6-deoxy-D-mannose => GDP-4-dehydro-3,6-dideoxy-alpha-D-mannose. GDP-4-dehydro-6-deoxy-D-mannose + L-Glutamate <=> GDP-4-dehydro-3,6-dideoxy-alpha-D-mannose + 2-Oxoglutarate + Ammonia (R11409, EC 4.2.1.168). Catalysed by GDP-4-dehydro-6-deoxy-alpha-D-mannose 3-dehydratase: QG404_01580.
3) GDP-4-dehydro-3,6-dideoxy-alpha-D-mannose => GDP-beta-L-colitose. GDP-beta-L-colitose + NAD+ <=> GDP-4-dehydro-3,6-dideoxy-alpha-D-mannose + NADH + H+ (R10420, EC 1.1.1.356). Catalysed by GDP-L-colitose synthase: QG404_01575. Alternatively: GDP-beta-L-colitose + NADP+ <=> GDP-4-dehydro-3,6-dideoxy-alpha-D-mannose + NADPH + H+ (R10421, EC 1.1.1.356). Catalysed by GDP-L-colitose synthase: QG404_01575.

dTDP-D-Fuc4NAc biosynthesis, Glc-1P => dTDP-D-Fuc4NAc (module M01025, complete in this genome)
1) D-Glucose 1-phosphate => dTDP-glucose. dTTP + D-Glucose 1-phosphate <=> Diphosphate + dTDP-glucose (R02328, EC 2.7.7.24). Catalysed by glucose-1-phosphate thymidylyltransferase: rfbA (QG404_02075).
2) dTDP-glucose => dTDP-4-oxo-6-deoxy-D-glucose. dTDP-glucose <=> dTDP-4-oxo-6-deoxy-D-glucose + H2O (R06513, EC 4.2.1.46). Catalysed by dTDP-glucose 4,6-dehydratase: rfbB (QG404_02070).
3) dTDP-4-oxo-6-deoxy-D-glucose => dTDP-4-amino-4,6-dideoxy-D-galactose. dTDP-4-amino-4,6-dideoxy-D-galactose + 2-Oxoglutarate <=> dTDP-4-oxo-6-deoxy-D-glucose + L-Glutamate (R04438, EC 2.6.1.59). Catalysed by dTDP-4-amino-4,6-dideoxygalactose transaminase: rffA (QG404_02085).
4) dTDP-4-amino-4,6-dideoxy-D-galactose => dTDP-4-acetamido-4,6-dideoxy-alpha-D-galactose. Acetyl-CoA + dTDP-4-amino-4,6-dideoxy-D-galactose <=> CoA + dTDP-4-acetamido-4,6-dideoxy-alpha-D-galactose (R10142, EC 2.3.1.210). Catalysed by dTDP-4-amino-4,6-dideoxy-D-galactose acyltransferase: rffC (QG404_02080).

GDP-Man biosynthesis, Fru-6P => GDP-Man (module M01000, complete in this genome)
1) D-Fructose 6-phosphate <=> D-Mannose 6-phosphate. D-Mannose 6-phosphate <=> D-Fructose 6-phosphate (R00772, EC 5.3.1.8). Catalysed by mannose-6-phosphate isomerase: manA (QG404_08415).
2) D-Mannose 6-phosphate <=> D-Mannose 1-phosphate (R01818, EC 5.4.2.8). Catalysed by phosphomannomutase: QG404_01565.
3) D-Mannose 1-phosphate => GDP-mannose. GTP + D-Mannose 1-phosphate <=> Diphosphate + GDP-mannose (R00885, EC 2.7.7.13). Catalysed by mannose-1-phosphate guanylyltransferase: QG404_01560.

UDP-ManNAcA biosynthesis, UDP-GlcNAc => UDP-ManNAcA (module M01014, complete in this genome)
1) UDP-N-acetyl-alpha-D-glucosamine <=> UDP-N-acetyl-D-mannosamine (R00420, EC 5.1.3.14). Catalysed by UDP-N-acetylglucosamine 2-epimerase (non-hydrolysing): wecB (QG404_02060).
2) UDP-N-acetyl-D-mannosamine => UDP-N-acetyl-D-mannosaminouronate. UDP-N-acetyl-D-mannosamine + 2 NAD+ + H2O <=> UDP-N-acetyl-D-mannosaminouronate + 2 NADH + 2 H+ (R03317, EC 1.1.1.336). Catalysed by UDP-N-acetyl-D-mannosaminuronic acid dehydrogenase: wecC (QG404_02065).

UDP-Glc biosynthesis, Glc => UDP-Glc (module M00549, partly present)
1) alpha-D-Glucose => alpha-D-Glucose 6-phosphate. Reaction R01786 or R02189.
2) alpha-D-Glucose 6-phosphate => D-Glucose 1-phosphate. D-Glucose 1-phosphate <=> alpha-D-Glucose 6-phosphate (R00959, EC 5.4.2.2). Catalysed by phosphoglucomutase: pgm (QG404_10695).
3) D-Glucose 1-phosphate => UDP-glucose. UTP + D-Glucose 1-phosphate <=> Diphosphate + UDP-glucose (R00289, EC 2.7.7.9). Catalysed by UTP--glucose-1-phosphate uridylyltransferase: galU (QG404_08190).

GDP-DDmanHep biosynthesis, sedoheptulose-7P => GDP-DDmanHep (module M01028, partly present)
1) Sedoheptulose 7-phosphate <=> D-glycero-alpha-D-manno-Heptose 7-phosphate (R09769, EC 5.3.1.28). Catalysed by D-sedoheptulose 7-phosphate isomerase: lpcA.
2) D-glycero-alpha-D-manno-Heptose 7-phosphate => D-glycero-alpha-D-manno-Heptose 1,7-bisphosphate. Reaction R09770.
3) D-glycero-alpha-D-manno-Heptose 1,7-bisphosphate => D-glycero-alpha-D-manno-Heptose 1-phosphate. D-glycero-alpha-D-manno-Heptose 1,7-bisphosphate + H2O <=> D-glycero-alpha-D-manno-Heptose 1-phosphate + Orthophosphate (R09771, EC 3.1.3.83). Catalysed by D-glycero-D-manno-heptose 1,7-bisphosphate phosphatase: gmhB.
4) D-glycero-alpha-D-manno-Heptose 1-phosphate => GDP-D-glycero-alpha-D-manno-heptose. Reaction R09772.

Further reactions
- 1,6-Anhydro-N-acetyl-beta-muramate => N-Acetylmuramic acid 6-phosphate. ATP + 1,6-Anhydro-N-acetyl-beta-muramate + H2O <=> ADP + N-Acetylmuramic acid 6-phosphate (R12755, EC 2.7.1.170). Catalysed by anhydro-N-acetylmuramic acid kinase: anmK (QG404_07970).
- UDP-glucuronate <=> UDP-D-galacturonate (R01385, EC 5.1.3.6). Catalysed by UDP-glucuronate 4-epimerase: QG404_14690.
- UDP-glucose <=> UDP-alpha-D-galactose (R00291, EC 5.1.3.2). Catalysed by UDP-glucose 4-epimerase: galE (QG404_05490).
- alpha-D-Glucose 6-phosphate <=> D-Fructose 6-phosphate (R13199, EC 5.3.1.9). Catalysed by glucose-6-phosphate isomerase: pgi (QG404_13595).

Modules complete in this genome
- CMP-KDO biosynthesis, ribulose-5P => CMP-KDO (M00063)
- ADP-LDmanHep biosynthesis, sedoheptulose-7P => ADP-LDmanHep (M00064)
- Und-P-alpha-L-Ara4N biosynthesis, UDP-Glc => UDP-L-Ara4FN => Und-P-alpha-L-Ara4N (M00761)
- UDP-GlcNAc biosynthesis, prokaryotes, Fru-6P => UDP-GlcNAc (M00909)
- UDP-MurNAc biosynthesis, Fru-6P => UDP-MurNAc (M00995)
- UDP-GlcA/GalA biosynthesis, UDP-Glc => UDP-GlcA => UDP-GalA (M00999)
- GDP-L-Col biosynthesis, GDP-Man => GDP-L-Col (M01017)
- UDP-ManNAcA biosynthesis, UDP-GlcNAc => UDP-ManNAcA (M01014)
- dTDP-D-Fuc4NAc biosynthesis, Glc-1P => dTDP-D-Fuc4NAc (M01025)
- GDP-Man biosynthesis, Fru-6P => GDP-Man (M01000)
